Citrate cycle (TCA cycle) in an organism or community that the file does not name
Subsystem of metabat1.59-curated (gzampieri/syntrophy), a genome-scale metabolic model of an organism or community that the file does not name. It holds 17 reactions and 10 genes.
The model file names no subsystems; reactions are grouped by the subsystem or pathway that their identifiers have in BiGG, VMH, KEGG or MetaCyc, so a group may be only a fragment of its pathway.

1. (S)-malate:NAD+ oxidoreductase, EC 1.1.1.37
   NAD + L-Malate ⇌ H+ + NADH + Oxaloacetate  (cytosol)
   Genes: metabat1_59__contig889_955

2. acetyl-CoA:oxaloacetate C-acetyltransferase (thioester-hydrolysing), EC 2.3.3.16, 2.3.3.1, 4.1.3.7
   H2O + Acetyl-CoA + Oxaloacetate → H+ + CoA + Citrate  (cytosol)
   Genes: metabat1_59__contig889_1202 or metabat1_59__contig889_451

3. acetyl-CoA:oxaloacetate C-acetyltransferase [(pro-S)-carboxymethyl-forming, ADP-phosphorylating], EC 2.3.3.8, 4.1.3.8
   ATP + CoA + Citrate → ADP + Phosphate + Acetyl-CoA + Oxaloacetate  (cytosol)
   Genes: metabat1_59__contig889_1131

4. citrate hydro-lyase (cis-aconitate-forming), EC 4.2.1.3, 4.2.1.4
   Citrate ⇌ H2O + cis-Aconitate  (cytosol)
   Genes: metabat1_59__contig889_762

5. isocitrate hydro-lyase (cis-aconitate-forming), EC 4.2.1.3, 4.2.1.4
   Isocitrate ⇌ H2O + cis-Aconitate  (cytosol)
   Genes: metabat1_59__contig889_762

6. isocitrate hydro-lyase (cis-aconitate-forming), EC 4.2.1.3, 4.2.1.4
   D-threo-Isocitric acid ⇌ H2O + cis-Aconitate  (cytosol)
   Genes: metabat1_59__contig889_762

7. isocitrate hydro-lyase (cis-aconitate-forming), EC 4.2.1.3, 4.2.1.4
   D-erythro-Isocitric acid ⇌ H2O + cis-Aconitate  (cytosol)
   Genes: metabat1_59__contig889_762

8. Pyruvate:carbon-dioxide ligase (ADP-forming), EC 6.4.1.1
   Pyruvate + ATP + H2CO3 → H+ + ADP + Phosphate + Oxaloacetate  (cytosol)
   Genes: metabat1_59__contig889_1056 and metabat1_59__contig889_268

9. Succinate:CoA ligase (ADP-forming), EC 6.2.1.5
   ATP + CoA + Succinate ⇌ ADP + Phosphate + Succinyl-CoA  (cytosol)
   Genes: metabat1_59__contig889_1131 and metabat1_59__contig889_1603

10. Isocitrate:NAD+ oxidoreductase (decarboxylating), EC 1.1.1.87, 1.1.1.286
   NAD + Isocitrate → CO2 + 2-Oxoglutarate + NADH  (cytosol)
   Genes: metabat1_59__contig889_793 or metabat1_59__contig889_99

11. (S)-malate hydro-lyase (fumarate-forming), EC 4.2.1.2
   L-Malate ⇌ H2O + Fumarate  (cytosol)

12. Isocitrate:NADP+ oxidoreductase (decarboxylating), EC 1.1.1.42
   NADP + Isocitrate ⇌ H+ + NADPH + Oxalosuccinate  (cytosol)
   Genes: metabat1_59__contig889_793

13. oxalosuccinate carboxy-lyase (2-oxoglutarate-forming), EC 1.1.1.42
   H+ + Oxalosuccinate → CO2 + 2-Oxoglutarate  (cytosol)
   Genes: metabat1_59__contig889_793

14. Isocitrate:NADP+ oxidoreductase, EC 1.1.1.42
   NADP + D-threo-Isocitric acid ⇌ H+ + NADPH + Oxalosuccinate  (cytosol)
   Genes: metabat1_59__contig889_793

15. Isocitrate:NADP+ oxidoreductase, EC 1.1.1.42
   NADP + D-erythro-Isocitric acid ⇌ H+ + NADPH + Oxalosuccinate  (cytosol)
   Genes: metabat1_59__contig889_793

16. Isocitrate:NAD+ oxidoreductase (decarboxylating), EC 1.1.1.87, 1.1.1.286
   NAD + D-threo-Isocitric acid → CO2 + 2-Oxoglutarate + NADH  (cytosol)
   Genes: metabat1_59__contig889_793 or metabat1_59__contig889_99

17. Isocitrate:NAD+ oxidoreductase (decarboxylating), EC 1.1.1.87, 1.1.1.286
   NAD + D-erythro-Isocitric acid → CO2 + 2-Oxoglutarate + NADH  (cytosol)
   Genes: metabat1_59__contig889_793 or metabat1_59__contig889_99